Achromobacter xylosoxidans GCA_013413495.1 (cristalzucsd/Achromobacter_xylosoxidans): Cofactor and Prosthetic Group Biosynthesis (part 1 of 2)
Organism: Achromobacter xylosoxidans
189 reactions and 154 genes.
The model file names no subsystems; reactions are grouped by the subsystem or pathway that their identifiers have in BiGG, VMH, KEGG or MetaCyc, so a group may be only a fragment of its pathway.

1. 3,4-Dihydroxy-2-butanone-4-phosphate synthase, EC 4.1.99.12
   D-Ribulose 5-phosphate -> H+ + 3,4-dihydroxy-2-butanone 4-phosphate + Formate  (cytoplasm)
   Genes: G_NYS14740__46__1 [NYS14740.1] or G_NYS17144__46__1 [NYS17144.1]
   KEGG R07281; MetaNetX MNXR97178

2. Riboflavin synthase, EC 2.5.1.9, 2.5.1.78
   4-(1-D-Ribitylamino)-5-aminouracil + 3,4-dihydroxy-2-butanone 4-phosphate -> 6,7-Dimethyl-8-(1-D-ribityl)lumazine + Phosphate + 2 H2O  (cytoplasm)
   Genes: G_NYS15329__46__1 [NYS15329.1] or G_NYS14739__46__1 [NYS14739.1]
   KEGG R04457; MetaNetX MNXR97501

3. Riboflavin synthase, EC 2.5.1.9
   2 6,7-Dimethyl-8-(1-D-ribityl)lumazine -> 4-(1-D-Ribitylamino)-5-aminouracil + Riboflavin  (cytoplasm)
   Genes: G_NYS15329__46__1 [NYS15329.1]
   Rhea 20773, 20774; KEGG R00066; MetaNetX MNXR103430

4. Riboflavin kinase, EC 2.7.1.26
   ATP + Riboflavin -> H+ + ADP + FMN  (cytoplasm)
   Genes: G_NYS11711__46__1 [NYS11711.1]
   Rhea 14360, 14359; KEGG R00549; MetaNetX MNXR103429

5. FMN adenylyltransferase, EC 2.7.7.2
   H+ + ATP + FMN -> Diphosphate + FAD  (cytoplasm)
   Genes: G_NYS11711__46__1 [NYS11711.1]
   Rhea 17239, 17240; KEGG R00161; MetaNetX MNXR95501

6. FMN reductase, EC 1.5.1.41, 1.5.1.42, 1.5.1.36, 1.5.1.39, 1.5.1.-
   H+ + FMN + NADH -> NAD+ + Reduced FMN  (cytoplasm)
   Genes: G_NYS16505__46__1 [NYS16505.1] or G_NYS14249__46__1 [NYS14249.1]
   Rhea 21620, 21622; KEGG R05705; MetaNetX MNXR99607

7. FMN reductase, EC 1.5.1.38, 1.5.1.39, 1.5.1.-
   H+ + FMN + NADPH -> NADP+ + Reduced FMN  (cytoplasm)
   Genes: G_NYS14249__46__1 [NYS14249.1]
   Rhea 21625, 50759; KEGG R05706; MetaNetX MNXR99597

8. Flavin reductase, EC 1.5.1.41, 1.5.1.30
   H+ + Riboflavin + NADPH -> NADP+ + Reduced riboflavin  (cytoplasm)
   Genes: G_NYS16505__46__1 [NYS16505.1] or G_NYS14622__46__1 [NYS14622.1]
   Rhea 19378, 19379; KEGG R05707; MetaNetX MNXR99601

9. Flavin reductase (NAD), EC 1.5.1.41, 1.5.1.36
   H+ + Riboflavin + NADH -> NAD+ + Reduced riboflavin  (cytoplasm)
   Genes: G_NYS16505__46__1 [NYS16505.1]
   Rhea 31458, 31457; KEGG R09750; MetaNetX MNXR99602

10. Glutathione oxidoreductase, EC 1.8.1.7
   H+ + NADPH + Oxidized glutathione <-> 2 Reduced glutathione + NADP+  (cytoplasm)
   Genes: G_NYS16006__46__1 [NYS16006.1]
   Rhea 11740, 11743; KEGG R00115; MetaNetX MNXR100098

11. Formaldehyde glutathione ligase (spontaneous), EC 4.4.1.22
   Reduced glutathione + Formaldehyde <-> Hydroxymethylglutathione  (cytoplasm)
   Genes: none (spontaneous)
   Rhea 22488, 22490; KEGG R06982; MetaNetX MNXR99239

12. Formaldehyde dehydrogenase, EC 1.1.1.284
   NAD+ + Hydroxymethylglutathione <-> H+ + S-Formylglutathione + NADH  (cytoplasm)
   Genes: G_NYS14209__46__1 [NYS14209.1]
   Rhea 19985, 19987; KEGG R06983; MetaNetX MNXR99237

13. S-Formylglutathione hydralase, EC 3.1.2.12
   H2O + S-Formylglutathione -> H+ + Reduced glutathione + Formate  (cytoplasm)
   Genes: G_NYS14135__46__1 [NYS14135.1] or G_NYS14135__46__1 [NYS14135.1]
   Rhea 14963, 14964; KEGG R00527; MetaNetX MNXR104357

14. NAD diphosphatase, EC 3.6.1.22, 3.6.1.9
   NAD+ + H2O -> 2 H+ + NMN + AMP  (cytoplasm)
   Genes: G_NYS13477__46__1 [NYS13477.1]
   Rhea 11802, 11800; KEGG R00103; MetaNetX MNXR101861

15. Nicotinamide-nucleotide amidase, EC 3.5.1.42
   H2O + NMN -> Ammonium + Nicotinate D-ribonucleotide  (cytoplasm)
   Genes: G_NYS11344__46__1 [NYS11344.1] or G_NYS14735__46__1 [NYS14735.1]
   Rhea 12402, 12400; KEGG R02322; MetaNetX MNXR101969

16. Hydroxymethylpyrimidine kinase (ATP), EC 2.7.1.49
   ATP + 4-Amino-5-hydroxymethyl-2-methylpyrimidine -> H+ + 4-Amino-2-methyl-5-phosphomethylpyrimidine + ADP  (cytoplasm)
   Genes: G_NYS14416__46__1 [NYS14416.1] or G_NYS14522__46__1 [NYS14522.1]
   MetaNetX MNXR143164

17. Phosphomethylpyrimidine kinase, EC 2.7.4.7
   4-Amino-2-methyl-5-phosphomethylpyrimidine + ATP -> ADP + 2-Methyl-4-amino-5-hydroxymethylpyrimidine diphosphate  (cytoplasm)
   Genes: G_NYS14416__46__1 [NYS14416.1] or G_NYS14522__46__1 [NYS14522.1]
   MetaNetX MNXR143305

18. Thiamine-phosphate diphosphorylase, EC 2.5.1.3
   H+ + 2-Methyl-4-amino-5-hydroxymethylpyrimidine diphosphate + 4-Methyl-5-(2-phosphoethyl)-thiazole -> Diphosphate + Thiamin monophosphate  (cytoplasm)
   Genes: G_NYS14521__46__1 [NYS14521.1]
   Rhea 22328, 22329; KEGG R03223; MetaNetX MNXR104908

19. Thiamine-phosphate kinase, EC 2.7.4.16
   ATP + Thiamin monophosphate -> Thiamine diphosphate + ADP  (cytoplasm)
   Genes: G_NYS14737__46__1 [NYS14737.1]
   Rhea 15913, 15916; KEGG R00617; MetaNetX MNXR104907

20. 2-Methyl-4-amino-5-hydroxymethylpyrimidine diphosphatase
   H2O + 2-Methyl-4-amino-5-hydroxymethylpyrimidine diphosphate -> H+ + 4-Amino-2-methyl-5-phosphomethylpyrimidine + Phosphate  (cytoplasm)
   Genes: G_NYS15273__46__1 [NYS15273.1]
   MetaNetX MNXR142616

21. NAD kinase, EC 2.7.1.23
   NAD+ + ATP -> H+ + ADP + NADP+  (cytoplasm)
   Genes: G_NYS13281__46__1 [NYS13281.1]
   Rhea 18631, 18632; KEGG R00104; MetaNetX MNXR101882

22. Isochorismate synthase, EC 5.4.4.2
   Chorismate -> Isochorismate  (cytoplasm)
   Genes: G_NYS13181__46__1 [NYS13181.1]
   Rhea 18986, 18985; KEGG R01717; MetaNetX MNXR100784

23. Isochorismatase, EC 3.3.2.1
   Isochorismate + H2O -> Pyruvate + 2,3-Dihydro-2,3-dihydroxybenzoate  (cytoplasm)
   Genes: G_NYS14516__46__1 [NYS14516.1] or G_NYS13215__46__1 [NYS13215.1] or G_NYS11588__46__1 [NYS11588.1]
   Rhea 11112, 11115; KEGG R03037; MetaNetX MNXR100785

24. 1-deoxy-D-xylulose 5-phosphate synthase, EC 2.2.1.7
   H+ + Glyceraldehyde 3-phosphate + Pyruvate -> 1-deoxy-D-xylulose 5-phosphate + CO2  (cytoplasm)
   Genes: G_NYS13780__46__1 [NYS13780.1]
   Rhea 12605, 12607; KEGG R05636; MetaNetX MNXR97831

25. Thiazole phosphate synthesis
   IscS with bound sulfur + H+ + 1-deoxy-D-xylulose 5-phosphate + ATP + Dehydroglycine + NADPH -> Diphosphate + NADP+ + 2 H2O + 4-Methyl-5-(2-phosphoethyl)-thiazole + AMP + IscS sulfur acceptor protein + CO2  (cytoplasm)
   Genes: G_NYS11769__46__1 [NYS11769.1] and G_NYS15520__46__1 [NYS15520.1]
   MetaNetX MNXR104861

26. ISC Cysteine desulfuration
   L-Cysteine + IscS sulfur acceptor protein -> IscS with bound sulfur + L-Alanine  (cytoplasm)
   Genes: G_NYS11769__46__1 [NYS11769.1]
   MetaNetX MNXR100790

27. Alanine transaminase
   Pyridoxal 5'-phosphate + L-Alanine -> Pyridoxamine 5'-phosphate + Pyruvate  (cytoplasm)
   Genes: G_NYS15153__46__1 [NYS15153.1] or G_NYS13562__46__1 [NYS13562.1] or G_NYS15680__46__1 [NYS15680.1]
   Rhea 30025, 30026; MetaNetX MNXR95699

28. Hypothetical enyme, EC 3.1.3.74
   Pyridoxamine 5'-phosphate + H2O -> Pyridoxamine + Phosphate  (cytoplasm)
   Genes: G_NYS15593__46__1 [NYS15593.1]
   Rhea 25135, 25138; KEGG R02494; MetaNetX MNXR100763

29. Pyridoxamine kinase, EC 2.7.1.35
   Pyridoxamine + ATP -> H+ + ADP + Pyridoxamine 5'-phosphate  (cytoplasm)
   Genes: G_NYS11471__46__1 [NYS11471.1]
   Rhea 25104, 25106; KEGG R02493; MetaNetX MNXR103357

30. Pyridoxamine 5'-phosphate oxidase, EC 1.4.3.5
   O2 + Pyridoxamine 5'-phosphate + H2O -> Pyridoxal 5'-phosphate + Ammonium + Hydrogen peroxide  (cytoplasm)
   Genes: G_NYS13156__46__1 [NYS13156.1]
   Rhea 15818, 15819; KEGG R00277; MetaNetX MNXR103355

31. D-alanine transaminase
   Pyridoxal 5'-phosphate + D-Alanine -> Pyridoxamine 5'-phosphate + Pyruvate  (cytoplasm)
   Genes: G_NYS15680__46__1 [NYS15680.1] or G_NYS15153__46__1 [NYS15153.1] or G_NYS13562__46__1 [NYS13562.1]
   Rhea 28565, 28562; KEGG R01147; MetaNetX MNXR95697

32. Pyridoxal 5-phosphate phosphatase, EC 3.1.3.74
   Pyridoxal 5'-phosphate + H2O -> Phosphate + Pyridoxal  (cytoplasm)
   Genes: G_NYS15593__46__1 [NYS15593.1]
   Rhea 20536, 20535; KEGG R00173; MetaNetX MNXR103368

33. Pyridoxal kinase, EC 2.7.1.35
   ATP + Pyridoxal -> Pyridoxal 5'-phosphate + H+ + ADP  (cytoplasm)
   Genes: G_NYS11471__46__1 [NYS11471.1]
   Rhea 10225, 10227; KEGG R00174; MetaNetX MNXR103361

34. 8-amino-7-oxononanoate synthase, EC 2.3.1.47
   Pimeloyl-[acyl-carrier protein] + L-Alanine -> 8-Amino-7-oxononanoate + CO2 + Acyl carrier protein  (cytoplasm)
   Genes: G_NYS16669__46__1 [NYS16669.1]
   KEGG R10124; MetaNetX MNXR95855

35. Adenosylmethionine-8-amino-7-oxononanoate transaminase, EC 2.6.1.62
   S-Adenosyl-L-methionine + 8-Amino-7-oxononanoate <-> 7,8-Diaminononanoate + S-Adenosyl-4-methylthio-2-oxobutanoate  (cytoplasm)
   Genes: G_NYS16668__46__1 [NYS16668.1]
   Rhea 16863, 16861; KEGG R03231; MetaNetX MNXR95806

36. Dethiobiotin synthase, EC 6.3.3.3
   ATP + 7,8-Diaminononanoate + CO2 -> 3 H+ + ADP + Phosphate + Dethiobiotin  (cytoplasm)
   Rhea 15807, 15808; KEGG R03182; MetaNetX MNXR97180

37. Biotin synthase
   S-Adenosyl-L-methionine + [2Fe-2S] iron-sulfur cluster + Dethiobiotin -> H+ + L-Methionine + 5'-Deoxyadenosine + [2Fe-1S] desulfurated iron-sulfur cluster + Biotin  (cytoplasm)
   Genes: G_NYS16266__46__1 [NYS16266.1]
   MetaNetX MNXR96344

38. ISC [2Fe-2S] regeneration
   IscS with bound sulfur + [2Fe-1S] desulfurated iron-sulfur cluster + IscU scaffold protein -> IscU with bound [2Fe-2S] cluster + 4 H+ + IscS sulfur acceptor protein  (cytoplasm)
   Genes: G_NYS11769__46__1 [NYS11769.1] and G_NYS11770__46__1 [NYS11770.1]
   MetaNetX MNXR100766

39. ISC [2Fe-2S] Synthesis II
   IscU with bound [2Fe-2S] cluster + 2 IscS with bound sulfur + FADH2 + 2 Fe2+ -> 6 H+ + IscU with two bound [2Fe-2S] clusters + 2 IscS sulfur acceptor protein + FAD  (cytoplasm)
   Genes: G_NYS11769__46__1 [NYS11769.1] and G_NYS11770__46__1 [NYS11770.1]
   MetaNetX MNXR100768

40. ISC [4Fe-4S] Reduction
   2 H+ + FADH2 + IscU with two bound [2Fe-2S] clusters -> IscU with bound [4Fe-4S] cluster + FAD  (cytoplasm)
   Genes: G_NYS11770__46__1 [NYS11770.1]
   MetaNetX MNXR100770

41. ISC [4Fe-4S] Transfer
   4 H+ + IscU with bound [4Fe-4S] cluster -> IscU scaffold protein + [4Fe-4S] iron-sulfur cluster  (cytoplasm)
   Genes: G_NYS11771__46__1 [NYS11771.1] and G_NYS11770__46__1 [NYS11770.1]
   MetaNetX MNXR100771

42. Lipoate synthase
   Octanoate (protein bound) + H+ + NAD+ + 2 S-Adenosyl-L-methionine + [4Fe-4S] iron-sulfur cluster -> 2 L-Methionine + 2 5'-Deoxyadenosine + 2 Fe2+ + Lipoate (protein bound) + [2Fe-2S] iron-sulfur cluster + NADH  (cytoplasm)
   Genes: G_NYS14938__46__1 [NYS14938.1]
   MetaNetX MNXR101090

43. 5'-deoxyadenosine nuclosidase
   5'-Deoxyadenosine + H2O -> 5'-deoxyribose + Adenine  (cytoplasm)
   Rhea 29862, 29860; MetaNetX MNXR95069

44. Ferrochelatase, EC 4.99.1.1
   Protoporphyrin + Fe2+ -> 2 H+ + Protoheme  (cytoplasm)
   Genes: G_NYS13283__46__1 [NYS13283.1]
   Rhea 22585, 22586; KEGG R00310; MetaNetX MNXR99471

45. Heme O synthase, EC 2.5.1.-
   Farnesyl diphosphate + H2O + Protoheme -> Diphosphate + Heme O  (cytoplasm)
   Genes: G_NYS14149__46__1 [NYS14149.1]
   Rhea 28073, 28070; KEGG R07411; MetaNetX MNXR100596

46. Iron-sulfur cluster repair
   Fe2+ + [3Fe-4S] damaged iron-sulfur cluster -> [4Fe-4S] iron-sulfur cluster  (cytoplasm)
   MetaNetX MNXR99587

47. Iron-sulfur cluster damage (peroxide, spontaneous)
   2 H+ + Hydrogen peroxide + 2 [4Fe-4S] iron-sulfur cluster -> 2 Iron (Fe3+) + 2 H2O + 2 [3Fe-4S] damaged iron-sulfur cluster  (cytoplasm)
   Genes: none (spontaneous)
   MetaNetX MNXR99585

48. Fe(III) reduction
   FADH2 + 2 Iron (Fe3+) -> 2 H+ + 2 Fe2+ + FAD  (cytoplasm)
   Genes: G_NYS16505__46__1 [NYS16505.1]
   Rhea 30155, 30157; MetaNetX MNXR99524

49. ISC [2Fe-2S] Synthesis
   2 IscS with bound sulfur + FADH2 + 2 Fe2+ + IscU scaffold protein -> IscU with bound [2Fe-2S] cluster + 6 H+ + 2 IscS sulfur acceptor protein + FAD  (cytoplasm)
   Genes: G_NYS11769__46__1 [NYS11769.1] and G_NYS11770__46__1 [NYS11770.1]
   MetaNetX MNXR100767

50. ISC [2Fe-2S] Transfer
   IscU with bound [2Fe-2S] cluster + 4 H+ -> [2Fe-2S] iron-sulfur cluster + IscU scaffold protein  (cytoplasm)
   Genes: G_NYS11771__46__1 [NYS11771.1] and G_NYS11770__46__1 [NYS11770.1]
   MetaNetX MNXR100769

51. Sirohydrochlorin ferrochelatase, EC 4.99.1.4
   Fe2+ + Sirohydrochlorin -> 3 H+ + Siroheme  (cytoplasm)
   Genes: G_NYS16292__46__1 [NYS16292.1]
   Rhea 24360, 24361; KEGG R02864; MetaNetX MNXR104375

52. Iron-sulfur cluster damage (nitrous oxide, spontaneous)
   2 H+ + 2 Nitric oxide + 2 [4Fe-4S] iron-sulfur cluster -> Nitrous oxide + 2 Iron (Fe3+) + H2O + 2 [3Fe-4S] damaged iron-sulfur cluster  (cytoplasm)
   Genes: none (spontaneous)
   MetaNetX MNXR99586

53. SUF [2Fe-2S] regeneration
   SufSE with bound sulfur + ATP + H2O + [2Fe-1S] desulfurated iron-sulfur cluster + SufBCD scaffold complex -> 5 H+ + SufBCD with bound [2Fe-2S] cluster + ADP + Phosphate + SufSE sulfur acceptor complex  (cytoplasm)
   Genes: G_NYS16186__46__1 [NYS16186.1]
   MetaNetX MNXR104149

54. SUF [2Fe-2S] Transfer
   4 H+ + SufBCD with bound [2Fe-2S] cluster -> SufBCD scaffold complex + [2Fe-2S] iron-sulfur cluster  (cytoplasm)
   Genes: G_NYS11771__46__1 [NYS11771.1]
   MetaNetX MNXR104152

55. SUF Cysteine desulfuration
   L-Cysteine + SufSE sulfur acceptor complex -> SufSE with bound sulfur + L-Alanine  (cytoplasm)
   Genes: G_NYS13797__46__1 [NYS13797.1]
   MetaNetX MNXR104298

56. MoaD sulfuration (nadh, assumed)
   IscS with bound sulfur + MoaD Protein with bound AMP + NADH -> NAD+ + MoaD Protein with thiocarboxylate + AMP + IscS sulfur acceptor protein  (cytoplasm)
   Genes: G_NYS16258__46__1 [NYS16258.1] and G_NYS11769__46__1 [NYS11769.1]
   MetaNetX MNXR101682

57. Molybdopterin synthase
   Cyclic pyranopterin monophosphate + Copper + 2 MoaD Protein with thiocarboxylate -> 5 H+ + Molybdopterin + 2 MoaD Protein with carboxylate  (cytoplasm)
   Genes: G_NYS13175__46__1 [NYS13175.1]
   MetaNetX MNXR143253

58. Molybdopterin synthase sulfurylase
   H+ + ATP + MoaD Protein with carboxylate -> MoaD Protein with bound AMP + Diphosphate  (cytoplasm)
   Genes: G_NYS15520__46__1 [NYS15520.1]
   MetaNetX MNXR101736

59. Molybdopterin adenylyltransferase, EC 2.7.7.75
   H+ + Molybdopterin + ATP -> Adenylated molybdopterin + Diphosphate  (cytoplasm)
   Genes: G_NYS16578__46__1 [NYS16578.1]
   Rhea 31333, 31334; KEGG R09726; MetaNetX MNXR101730

60. Molybdenum cofactor synthase
   2 H+ + Adenylated molybdopterin + Molybdate -> Copper + H2O + AMP + Molybdenum cofactor  (cytoplasm)
   Genes: G_NYS16255__46__1 [NYS16255.1]
   MetaNetX MNXR138626

61. Bis-molybdenum cofactor synthase
   Adenylated molybdopterin + Molybdenum cofactor -> Bis-molybdenum cofactor + Copper + AMP  (cytoplasm)
   Genes: G_NYS16255__46__1 [NYS16255.1]
   MetaNetX MNXR138144

62. Bis-molybdopterin guanine dinucleotide synthase (single GDP)
   H+ + Bis-molybdenum cofactor + GTP -> Bis-molybdopterin mono-guanine dinucleotide + Diphosphate  (cytoplasm)
   Genes: (G_NYS12380__46__1 [NYS12380.1] and G_NYS16254__46__1 [NYS16254.1]) or G_NYS16254__46__1 [NYS16254.1]
   MetaNetX MNXR96315

63. Bis-molybdopterin guanine dinucleotide synthase
   H+ + Bis-molybdopterin mono-guanine dinucleotide + GTP -> Bis-molybdopterin guanine dinucleotide + Diphosphate  (cytoplasm)
   Genes: (G_NYS12380__46__1 [NYS12380.1] and G_NYS16254__46__1 [NYS16254.1]) or G_NYS16254__46__1 [NYS16254.1]
   MetaNetX MNXR96316

64. Molybdopterin guanine dinucleotide synthase
   H+ + GTP + Molybdenum cofactor -> Molybdopterin guanine dinucleotide + Diphosphate  (cytoplasm)
   Genes: (G_NYS12380__46__1 [NYS12380.1] and G_NYS16254__46__1 [NYS16254.1]) or G_NYS16254__46__1 [NYS16254.1]
   MetaNetX MNXR138629

65. Molybdopterin cytidine dinucleotide synthase
   H+ + CTP + Molybdenum cofactor -> Diphosphate + Molybdopterin cytosine dinucleotide  (cytoplasm)
   MetaNetX MNXR138625

66. Tungsten pterin cofactor synthase
   2 H+ + Adenylated molybdopterin + Tungstate -> Tungsten binding cofactor + Copper + H2O + AMP  (cytoplasm)
   Genes: G_NYS16255__46__1 [NYS16255.1]
   MetaNetX MNXR138920

67. Tungsten bispterin cofactor synthase
   Tungsten binding cofactor + Adenylated molybdopterin -> Tungsten bispterin cofactor + Copper + AMP  (cytoplasm)
   Genes: G_NYS16255__46__1 [NYS16255.1]
   MetaNetX MNXR138151

68. Tungsten bispterin guanine dinucleotide synthase (single GDP)
   H+ + Tungsten bispterin cofactor + GTP -> Diphosphate + Tungsten bispterin cofactor mono-guanine dinucleotide  (cytoplasm)
   Genes: (G_NYS12380__46__1 [NYS12380.1] and G_NYS16254__46__1 [NYS16254.1]) or G_NYS16254__46__1 [NYS16254.1]
   MetaNetX MNXR96356

69. Tungsten bispterin guanine dinucleotide synthase
   H+ + Tungsten bispterin cofactor mono-guanine dinucleotide + GTP -> Tungsten bispterin cofactor guanine dinucleotide + Diphosphate  (cytoplasm)
   Genes: (G_NYS12380__46__1 [NYS12380.1] and G_NYS16254__46__1 [NYS16254.1]) or G_NYS16254__46__1 [NYS16254.1]
   MetaNetX MNXR96357

70. Pyridoxine 5'-phosphate synthase
   NAD+ + O-Phospho-4-hydroxy-L-threonine + 1-deoxy-D-xylulose 5-phosphate -> H+ + Phosphate + Pyridoxine 5'-phosphate + 2 H2O + NADH + CO2  (cytoplasm)
   Genes: G_NYS13790__46__1 [NYS13790.1] and G_NYS16683__46__1 [NYS16683.1]
   MetaNetX MNXR102439

71. Pyridoxine 5-phosphate phosphatase, EC 3.1.3.74
   Pyridoxine 5'-phosphate + H2O -> Pyridoxine + Phosphate  (cytoplasm)
   Genes: G_NYS15593__46__1 [NYS15593.1]
   Rhea 25114, 25113; KEGG R01911; MetaNetX MNXR102440

72. Pyridoxine kinase, EC 2.7.1.35
   Pyridoxine + ATP -> H+ + ADP + Pyridoxine 5'-phosphate  (cytoplasm)
   Genes: G_NYS11471__46__1 [NYS11471.1]
   Rhea 25111, 25110; KEGG R01909; MetaNetX MNXR103362

73. Pyridoxine 5'-phosphate oxidase (anaerboic
   NAD+ + Pyridoxine 5'-phosphate -> Pyridoxal 5'-phosphate + H+ + NADH  (cytoplasm)
   MetaNetX MNXR102437

74. Pyridoxine 5'-phosphate oxidase, EC 1.4.3.5
   O2 + Pyridoxine 5'-phosphate -> Pyridoxal 5'-phosphate + Hydrogen peroxide  (cytoplasm)
   Genes: G_NYS13156__46__1 [NYS13156.1]
   Rhea 15151, 15149; KEGG R00278; MetaNetX MNXR102438

75. 1-deoxy-D-xylulose reductoisomerase, EC 1.1.1.267
   H+ + 1-deoxy-D-xylulose 5-phosphate + NADPH -> 2-C-methyl-D-erythritol 4-phosphate + NADP+  (cytoplasm)
   Genes: G_NYS12960__46__1 [NYS12960.1]
   Rhea 13720, 13717; KEGG R05688; MetaNetX MNXR97830

76. 2-C-methyl-D-erythritol 4-phosphate cytidylyltransferase, EC 2.7.7.60
   H+ + CTP + 2-C-methyl-D-erythritol 4-phosphate -> 4-(cytidine 5'-diphospho)-2-C-methyl-D-erythritol + Diphosphate  (cytoplasm)
   Genes: G_NYS13465__46__1 [NYS13465.1]
   Rhea 13430, 13429; KEGG R05633; MetaNetX MNXR96807

77. 4-(cytidine 5'-diphospho)-2-C-methyl-D-erythritol kinase, EC 2.7.1.148
   4-(cytidine 5'-diphospho)-2-C-methyl-D-erythritol + ATP -> H+ + 2-phospho-4-(cytidine 5'-diphospho)-2-C-methyl-D-erythritol + ADP  (cytoplasm)
   Genes: G_NYS14773__46__1 [NYS14773.1]
   Rhea 18437, 18440; KEGG R05634; MetaNetX MNXR96558

78. 2-C-methyl-D-erythritol 2,4-cyclodiphosphate synthase, EC 4.6.1.12
   2-phospho-4-(cytidine 5'-diphospho)-2-C-methyl-D-erythritol -> 2-C-methyl-D-erythritol 2,4-cyclodiphosphate + CMP  (cytoplasm)
   Genes: G_NYS13466__46__1 [NYS13466.1]
   Rhea 23864, 23867; KEGG R05637; MetaNetX MNXR101424

79. 2C-methyl-D-erythritol 2,4 cyclodiphosphate dehydratase
   2 Flavodoxin reduced + H+ + 2-C-methyl-D-erythritol 2,4-cyclodiphosphate -> H2O + 2 Flavodoxin semi oxidized + 1-hydroxy-2-methyl-2-(E)-butenyl 4-diphosphate  (cytoplasm)
   Genes: G_NYS16486__46__1 [NYS16486.1]
   MetaNetX MNXR101450

80. 1-hydroxy-2-methyl-2-(E)-butenyl 4-diphosphate reductase (dmpp), EC 1.17.1.2
   H+ + 1-hydroxy-2-methyl-2-(E)-butenyl 4-diphosphate + NADH -> NAD+ + H2O + Dimethylallyl diphosphate  (cytoplasm)
   Genes: G_NYS13736__46__1 [NYS13736.1]
   MetaNetX MNXR97524

81. Dimethylallyltranstransferase, EC 2.5.1.1
   Isopentenyl diphosphate + Dimethylallyl diphosphate -> Geranyl diphosphate + Diphosphate  (cytoplasm)
   Genes: G_NYS13779__46__1 [NYS13779.1] or G_NYS15508__46__1 [NYS15508.1]
   Rhea 22410, 22409; KEGG R01658; MetaNetX MNXR97512

82. Geranyltranstransferase, EC 2.5.1.10
   Geranyl diphosphate + Isopentenyl diphosphate -> Diphosphate + Farnesyl diphosphate  (cytoplasm)
   Genes: G_NYS13779__46__1 [NYS13779.1]
   Rhea 19361, 19364; KEGG R02003; MetaNetX MNXR99634

83. Undecaprenyl diphosphate synthase, EC 2.5.1.31
   Farnesyl diphosphate + 8 Isopentenyl diphosphate -> 8 Diphosphate + Undecaprenyl diphosphate  (cytoplasm)
   Genes: G_NYS12962__46__1 [NYS12962.1]
   MetaNetX MNXR105043

84. Octaprenyl pyrophosphate synthase, EC 2.5.1.90
   Farnesyl diphosphate + 5 Isopentenyl diphosphate -> All-trans-Octaprenyl diphosphate + 5 Diphosphate  (cytoplasm)
   Genes: G_NYS15508__46__1 [NYS15508.1]
   Rhea 27801, 27799; KEGG R09248; MetaNetX MNXR102153

85. Hydroxybenzoate octaprenyltransferase, EC 2.5.1.39
   4-Hydroxybenzoate + All-trans-Octaprenyl diphosphate -> Diphosphate + 3-Octaprenyl-4-hydroxybenzoate  (cytoplasm)
   Genes: G_NYS15001__46__1 [NYS15001.1]
   Rhea 27783, 27785; KEGG R05615; MetaNetX MNXR100566

86. Octaprenyl-hydroxybenzoate decarboxylase, EC 4.1.1.98
   H+ + 3-Octaprenyl-4-hydroxybenzoate -> 2-Octaprenylphenol + CO2  (cytoplasm)
   Genes: G_NYS16302__46__1 [NYS16302.1]
   Rhea 27778, 27780; KEGG R04986; MetaNetX MNXR102201

87. 2-Octaprenylphenol hydroxylase (anaerobic)
   NAD+ + 2 ATP + 2-Octaprenylphenol + 3 H2O -> 3 H+ + 2 ADP + 2 Phosphate + 2-Octaprenyl-6-hydroxyphenol + NADH  (cytoplasm)
   MetaNetX MNXR102204

88. 2-octaprenyl-6-hydroxyphenol methylase, EC 2.1.1.222
   S-Adenosyl-L-methionine + 2-Octaprenyl-6-hydroxyphenol -> H+ + S-Adenosyl-L-homocysteine + 2-Octaprenyl-6-methoxyphenol  (cytoplasm)
   Genes: G_NYS13674__46__1 [NYS13674.1]
   Rhea 27772, 27773; KEGG R04988; MetaNetX MNXR102170

89. 2-octaprenyl-6-methoxyphenol hydroxylase (NADPH)
   H+ + O2 + 2-Octaprenyl-6-methoxyphenol + NADPH -> NADP+ + H2O + 2-Octaprenyl-6-methoxy-1,4-benzoquinol  (cytoplasm)
   Genes: G_NYS13235__46__1 [NYS13235.1]

90. 2-Octaprenyl-6-methoxy-benzoquinol methylase, EC 2.1.1.201
   S-Adenosyl-L-methionine + 2-Octaprenyl-6-methoxy-1,4-benzoquinol -> H+ + S-Adenosyl-L-homocysteine + 2-Octaprenyl-3-methyl-6-methoxy- 1,4-benzoquinol  (cytoplasm)
   Genes: G_NYS14408__46__1 [NYS14408.1]
   Rhea 27774, 27777; MetaNetX MNXR115030

91. 2-Octaprenyl-3-methyl-6-methoxy-1,4-benzoquinol hydroxylase (NADPHl)
   H+ + O2 + NADPH + 2-Octaprenyl-3-methyl-6-methoxy- 1,4-benzoquinol -> NADP+ + 2-Octaprenyl-3-methyl-5-hydroxy-6-methoxy-1,4-benzoquinol + H2O  (cytoplasm)
   Genes: G_NYS14292__46__1 [NYS14292.1]

92. 3-Dimethylubiquinonol 3-methyltransferase, EC 2.1.1.64
   S-Adenosyl-L-methionine + 2-Octaprenyl-3-methyl-5-hydroxy-6-methoxy-1,4-benzoquinol -> H+ + Ubiquinol-8 + S-Adenosyl-L-homocysteine  (cytoplasm)
   Genes: G_NYS13674__46__1 [NYS13674.1]
   Rhea 28682, 28680; MetaNetX MNXR97527

93. 2-Octaprenylphenol hydroxylase (NADPH)
   H+ + O2 + 2-Octaprenylphenol + NADPH -> NADP+ + H2O + 2-Octaprenyl-6-hydroxyphenol  (cytoplasm)
   Genes: G_NYS14292__46__1 [NYS14292.1]

94. 1-hydroxy-2-methyl-2-(E)-butenyl 4-diphosphate reductase (ipdp), EC 1.17.1.2
   H+ + 1-hydroxy-2-methyl-2-(E)-butenyl 4-diphosphate + NADH -> NAD+ + H2O + Isopentenyl diphosphate  (cytoplasm)
   Genes: G_NYS13736__46__1 [NYS13736.1]
   MetaNetX MNXR100874

95. GTP cyclohydrolase II (25drapp), EC 3.5.4.25
   3 H2O + GTP -> 2 H+ + Diphosphate + Formate + 2,5-Diamino-6-(ribosylamino)-4-(3H)-pyrimidinone 5'-phosphate  (cytoplasm)
   Genes: G_NYS14740__46__1 [NYS14740.1]
   Rhea 23707, 23705; KEGG R00425; MetaNetX MNXR100455